One subsystem of Lactobacillus salivarius strain JCM 1040 (Tjmoutinho/Lactobacillus), a genome-scale metabolic model of Ligilactobacillus salivarius: 10 reactions and 9 genes.
The model file names no subsystems; reactions are grouped by the subsystem or pathway that their identifiers have in BiGG, VMH, KEGG or MetaCyc, so a group may be only a fragment of its pathway.

1. sn-Glycero-3-phosphocholine glycerophosphohydrolase, EC 3.1.4.2, 3.1.4.46
   H2O + Glycerophosphocholine => H+ + Glycerol-3-phosphate + Choline  (cytosol)
   Genes: 1624__SBML_DOT7SBML_DOT__peg_._617 or 1624__SBML_DOT7SBML_DOT__peg_._732

2. sn-Glycerol-3-phosphate:NADP+ 2-oxidoreductase, EC 1.1.1.94
   NADP + Glycerol-3-phosphate <=> NADPH + H+ + Glycerone-phosphate  (cytosol)
   Genes: 1624__SBML_DOT7SBML_DOT__peg_._1347 or 1624__SBML_DOT7SBML_DOT__peg_._1347

3. sn-Glycerol-3-phosphate:NAD+ 2-oxidoreductase, EC 1.1.1.8, 1.1.1.94
   NAD + Glycerol-3-phosphate <=> NADH + H+ + Glycerone-phosphate  (cytosol)
   Genes: 1624__SBML_DOT7SBML_DOT__peg_._1347 or 1624__SBML_DOT7SBML_DOT__peg_._1347

4. Acyl-CoA:glycerone-phosphate O-acyltransferase, EC 2.3.1.42
   Glycerone-phosphate + Acyl-CoA <=> CoA + Acylglycerone phosphate  (cytosol)
   Genes: 1624__SBML_DOT7SBML_DOT__peg_._739 or 1624__SBML_DOT7SBML_DOT__peg_._747

5. sn-Glycerol-3-phosphate:(acceptor) 2-oxidoreductase, EC 1.1.5.3, 1.1.99.5
   FAD + H+ + Glycerol-3-phosphate <=> Glycerone-phosphate + FADH2  (cytosol)
   Genes: 1624__SBML_DOT7SBML_DOT__peg_._1023

6. sn-Glycero-3-phosphoethanolamine glycerophosphohydrolase, EC 3.1.4.2, 3.1.4.46
   H2O + Glycerophosphoethanolamine <=> H+ + Glycerol-3-phosphate + Aminoethanol  (cytosol)
   Genes: 1624__SBML_DOT7SBML_DOT__peg_._617 or 1624__SBML_DOT7SBML_DOT__peg_._732

7. CTP:sn-glycerol-3-phosphate cytidylyltransferase, EC 2.7.7.39
   CTP + Glycerol-3-phosphate => PPi + CDPglycerol  (cytosol)

8. ethanolamine ammonia-lyase (acetaldehyde-forming), EC 4.3.1.7
   Aminoethanol <=> NH3 + Acetaldehyde  (cytosol)
   Genes: 1624__SBML_DOT7SBML_DOT__peg_._1490

9. ATP:choline phosphotransferase, EC 2.7.1.32
   ATP + Choline <=> ADP + H+ + Phosphocholine  (cytosol)
   Genes: 1624__SBML_DOT7SBML_DOT__peg_._1655

10. CTP:ethanolamine-phosphate cytidylyltransferase, EC 2.7.7.14
   CTP + Phosphoethanolamine <=> PPi + CDPethanolamine  (cytosol)
   Genes: 1624__SBML_DOT7SBML_DOT__peg_._1475

Genes: 1624__SBML_DOT7SBML_DOT__peg_._1490, 1624__SBML_DOT7SBML_DOT__peg_._1347, 1624__SBML_DOT7SBML_DOT__peg_._617, 1624__SBML_DOT7SBML_DOT__peg_._732, 1624__SBML_DOT7SBML_DOT__peg_._1475, 1624__SBML_DOT7SBML_DOT__peg_._1655, 1624__SBML_DOT7SBML_DOT__peg_._739, 1624__SBML_DOT7SBML_DOT__peg_._747, 1624__SBML_DOT7SBML_DOT__peg_._1023

Subsystem: Glycerophospholipid metabolism